Sterol Biosynthesis in an organism or community that the file does not name
Subsystem of iRhto1108C (ranaabarghout/kinGEMs), a genome-scale metabolic model of an organism or community that the file does not name. It holds 7 reactions and 4 genes.
The model file names no subsystems; reactions are grouped by the subsystem or pathway that their identifiers have in BiGG, VMH, KEGG or MetaCyc, so a group may be only a fragment of its pathway.

1. hydroxymethylglutaryl CoA reductase, EC 1.1.1.34
   2 H+ + 3-hydroxy-3-methylglutaryl-CoA + 2 NADPH → CoA + (R)-mevalonate + 2 NADP(+)  (cytoplasm)
   Genes: HMG2 [rt1206]

2. mevalonate kinase (atp), EC 2.7.1.36
   ATP + (R)-mevalonate → (R)-5-phosphomevalonic acid + ADP + H+  (cytoplasm)
   Genes: ERG12 [rt0390]

3. phosphomevalonate kinase, EC 2.7.4.2
   (R)-5-phosphomevalonic acid + ATP → (R)-5-diphosphomevalonic acid + ADP  (cytoplasm)
   Genes: ERG8 [rt0334]

4. mevalonate pyrophoshate decarboxylase, EC 4.1.1.33
   (R)-5-diphosphomevalonic acid + ATP → ADP + CO2 + isopentenyl diphosphate + phosphate  (cytoplasm)
   Genes: MVD1 [rt3542]

5. mevalonate kinase (ctp), EC 2.7.1.36
   CTP + (R)-mevalonate → (R)-5-phosphomevalonic acid + CDP + H+  (cytoplasm)
   Genes: ERG12 [rt0390]

6. mevalonate kinase (gtp), EC 2.7.1.36
   GTP + (R)-mevalonate → (R)-5-phosphomevalonic acid + GDP + H+  (cytoplasm)
   Genes: ERG12 [rt0390]

7. mevalonate kinase (UTP), EC 2.7.1.36
   (R)-mevalonate + UTP → (R)-5-phosphomevalonic acid + H+ + UDP  (cytoplasm)
   Genes: ERG12 [rt0390]